# De Novo Triacylglycerol Biosynthesis TG(15:0/16:1(9Z)/22:5(7Z,10Z,13Z,16Z,19Z)) (SMP0017151, PW018026)

Organism: Homo sapiens
Category: Metabolic

## Description
A triglyceride (TG, triacylglycerol, TAG, or triacylglyceride) is an ester derived from glycerol and three fatty acids. Triglycerides are the main constituents of body fat in humans and other animals, as well as vegetable fat. They are also present in the blood to enable the bidirectional transference of adipose fat and blood glucose from the liver, and are a major component of human skin oils. (Wikipedia) De novo biosynthesis of triglycerides is also known as the phosphatidic acid pathway, and it is mainly associated with the liver and adipose tissue. All membrane-localized enzymes are coloured dark green in the image. First, dihydroxyacetone phosphate (or glycerone phosphate) from glycolysis is used by the cytosolic enzyme glycerol-3-phosphate dehydrogenase [NAD(+)] to synthesize sn-glycerol 3-phosphate. Second, the mitochondrial outer membrane enzyme glycerol-3-phosphate acyltransferase esterifies an acyl-group to the sn-1 position of sn-glycerol 3-phosphate to form 1-acyl-sn-glycerol 3-phosphate (lysophosphatidic acid or LPA). The next three steps are localized to the endoplasmic reticulum membrane. The enzyme 1-acyl-sn-glycerol-3-phosphate acyltransferase converts LPA into phosphatidic acid (1,2-diacyl-sn-glycerol 3-phosphate) by esterifying an acyl-group to the sn-2 position of the glycerol backbone. Next, magnesium-dependent phosphatidate phosphatase catalyzes the conversion of phosphatidic acid into diacylglycerol. Last, the enzyme diacylglycerol O-acyltransferase synthesizes triacylglycerol from diacylglycerol and a fatty acyl-CoA.

## Reactions
1. NADH + Dihydroxyacetone phosphate + Hydrogen Ion => NAD + Glycerol 3-phosphate; catalysed by Glycerol-3-phosphate dehydrogenase [NAD(+)], cytoplasmic (GPD1)
2. Pentadecanoyl-CoA + Glycerol 3-phosphate => Coenzyme A + LPA(15:0/0:0); catalysed by Glycerol-3-phosphate acyltransferase 1, mitochondrial (GPAM)
3. LPA(15:0/0:0) + Palmitoleyl-CoA => Coenzyme A + PA(15:0/16:1(9Z)); catalysed by 1-acyl-sn-glycerol-3-phosphate acyltransferase alpha (AGPAT1)
4. Water + PA(15:0/16:1(9Z)) => DG(15:0/16:1(9Z)/0:0) + Phosphate; catalysed by Phosphatidate phosphatase LPIN1 (LPIN1)
5. Clupanodonoyl-CoA + DG(15:0/16:1(9Z)/0:0) => Coenzyme A + TG(15:0/16:1(9Z)/22:5(7Z,10Z,13Z,16Z,19Z)); catalysed by Diacylglycerol O-acyltransferase 1 (DGAT1)

## Linked pathways
Glycolysis via Dihydroxyacetone phosphate

## Proteins
Glycerol-3-phosphate acyltransferase 1, mitochondrial (GPAM, Q9HCL2); Glycerol-3-phosphate dehydrogenase [NAD(+)], cytoplasmic (GPD1, P21695); 1-acyl-sn-glycerol-3-phosphate acyltransferase alpha (AGPAT1, Q99943); Diacylglycerol O-acyltransferase 1 (DGAT1, O75907); Phosphatidate phosphatase LPIN1 (LPIN1, Q14693)

## Metabolites
Clupanodonoyl-CoA; Coenzyme A; DG(15:0/16:1(9Z)/0:0); Dihydroxyacetone phosphate; Glycerol 3-phosphate; Hydrogen Ion; LPA(15:0/0:0); NAD; NADH; PA(15:0/16:1(9Z)); Palmitoleyl-CoA; Pentadecanoyl-CoA; Phosphate; TG(15:0/16:1(9Z)/22:5(7Z,10Z,13Z,16Z,19Z)); Water

## References
PMID 18238778, PMID 21873652, PMID 16214399, PMID 8944226, PMID 24549054, PMID 7772607, PMID 14702039, PMID 17974005